Reactions with no subsystem in Lysinibacillus sphaericus LMG 22257
Subsystem of EMBL GEMs Lysinibacillus sphaericus LMG 22257, a genome-scale metabolic model of Lysinibacillus sphaericus LMG 22257. It holds 20 reactions and 17 genes.

- NAD+ + 1-Propanol <-> H+ + NADH + Propanal in the cytosol. Alcohol dehydrogenase (propanol) (EC 1.1.1.202), encoded by WP_075528660.1.
- L-Glutamate + Mercaptopyruvate -> 2-Oxoglutarate + L-Cysteine in the cytosol. Cysteine transaminase irreversible (EC 2.6.1.3), encoded by WP_075528147.1.
- 2 Reduced glutathione + S-Sulfo-L-cysteine <-> L-Cysteine + Oxidized glutathione + H+ + Sulfite in the cytosol. SCYSSL, no gene assigned.
- L-Cysteine + O-Succinyl-L-homoserine -> H+ + Succinate + L Cystathionine in the cytosol. O succinylhomoserine lyase  L cysteine, encoded by WP_075526858.1.
- H2O + L Cystathionine -> 2-Oxobutanoate + L-Cysteine + Ammonium in the cytosol. Cystathionine g lyase, no gene assigned.
- 0.000215957 10-Formyltetrahydrofolate + 0.497466 L-Alanine + 0.000215957 S-Adenosyl-L-methionine + 0.286451 L-Arginine + 0.233442 L-Asparagine + 0.233442 L-Aspartate + 52.4155 ATP + 0.00504062 Calcium + 0.00504062 Chloride + 0.000557809 CoA + 9.68419e-05 Co2+ + 0.129292 CTP + 0.000686609 Cu2+ + 0.0886878 L-Cysteine + 0.0253397 DATP + 0.0261638 DCTP + 0.0261638 DGTP + 0.0253397 DTTP + 0.000215957 FAD + 0.00650293 Fe2+ + 0.00756142 Fe3+ + 0.254849 L-Glutamine + 0.254849 L-Glutamate + 0.59329 Glycine + 0.208303 GTP + 47.0666 H2O + 0.0917461 L-Histidine + 0.281354 L-Isoleucine + 0.189029 Potassium + 0.436303 L-Leucine + 0.332324 L-Lysine + 0.148832 L-Methionine + 0.00840103 Magnesium + 0.000215957 5,10-Methylenetetrahydrofolate + 0.000669178 Mn2+ + 9.68419e-05 Menaquinol 8 + 0.00177318 NAD+ + 0.000432883 NADP+ + 0.179414 L-Phenylalanine + 0.214074 L-Proline + 0.000215957 Pyridoxal 5'-phosphate + 0.000215957 Riboflavin + 0.208977 L-Serine + 0.004201 Sulfate + 0.000215957 5,6,7,8-Tetrahydrofolate + 0.000215957 Thiamine diphosphate + 0.245675 L-Threonine + 0.0550478 L-Tryptophan + 0.133541 L-Tyrosine + 0.0968419 Undecaprenyl-diphospho-N-acetylmuramoyl-(N-acetylglucosamine)-L-ala-D-glu-meso-2,6-diaminopimeloyl-D-ala-D-ala + 0.139553 UTP + 0.409798 L-Valine + 0.000330231 Zinc -> 52.2462 ADP + 52.2462 H+ + 52.242 Phosphate + 0.749462 Diphosphate in the cytosol. Biomass reaction, no gene assigned.
- (S)-3-Hydroxydodecanoyl-CoA <-> H2O + Trans Dodec 2 enoyl CoA in the cytosol. 3 hydroxyacyl CoA dehydratase  3 hydroxydodecanoyl CoA, encoded by WP_075527429.1 or WP_075528688.1.
- Reduced FMN + NADP+ -> FMN + H+ + NADPH in the cytosol. NAD(P)H-flavin oxidoreductase (EC 1.5.1.39), encoded by WP_075526337.1.
- Acetoacetyl-CoA + H+ + NADH <-> NAD+ + S 3 Hydroxybutyryl CoA in the cytosol. 3 hydroxyacyl CoA dehydrogenase  acetoacetyl CoA, encoded by WP_075527076.1 or WP_075529023.1.
- S 3 Hydroxybutyryl CoA <-> Crotonoyl-CoA + H2O in the cytosol. 3 hydroxyacyl CoA dehydratase  3 hydroxybutanoyl CoA, encoded by WP_075527429.1 or WP_075528688.1.
- Acetoacetyl-CoA + Acetyl-CoA + H2O -> CoA + H+ + Hydroxymethylglutaryl CoA in the cytosol. Hydroxymethylglutaryl CoA synthase (ir) (EC 2.3.3.10), no gene assigned.
- 2 H+ + 2 NADPH + Hydroxymethylglutaryl CoA -> CoA + 2 NADP+ + R Mevalonate in the cytosol. Hydroxymethylglutaryl CoA reductase (ir) (EC 1.1.1.34), no gene assigned.
- 5-Formamido-1-(5-phospho-D-ribosyl)imidazole-4-carboxamide -> H2O + IMP in the cytosol. IMP cyclohydrolase (EC 3.5.4.10), encoded by WP_075526882.1.
- CoA + NAD+ + 2R 2 Methyl 3 oxopropanoate -> CO2 + NADH + Propanoyl-CoA in the cytosol. Methylmalonate semialdehyde dehydrogenase, encoded by WP_075526313.1.
- Nicotinate D-ribonucleotide + Diphosphate <-> H+ + Nicotinate + 5-Phospho-alpha-D-ribose 1-diphosphate in the cytosol. Nicotinate phosphoribosyltransferase, encoded by WP_075529217.1.
- H+ + NADH + O2 -> Hydrogen peroxide + NAD+ in the cytosol. NADH oxidase (EC 1.6.3.3), encoded by WP_075528737.1 and WP_082295095.1.
- H2O + 2-Oxopent-4-enoate -> 4-Hydroxy-2-oxopentanoate in the cytosol. OP4ENH3 (EC 4.2.1.80), encoded by WP_082294920.1.
- 4-Hydroxy-2-oxopentanoate -> Acetaldehyde + Pyruvate in the cytosol. HOPNTAL3 (EC 4.1.3.39), encoded by WP_075526293.1.
- 3-Phospho-D-glyceroyl phosphate + ADP <-> 3-Phospho-D-glycerate + ATP in the cytosol. Phosphoglycerate kinase, encoded by WP_075527031.1.
- 3-Phospho-D-glycerate <-> D-Glycerate 2-phosphate in the cytosol. Phosphoglycerate mutase (EC 5.4.2.12), encoded by WP_075527033.1.